Butanoate metabolism in an organism or community that the file does not name
Subsystem of (lab-lla)-(iLLA516).seqplus (SystemsBioinformatics/cbmpy-metadraft-templates), a genome-scale metabolic model of an organism or community that the file does not name. It holds 3 reactions and 2 genes.
The model file names no subsystems; reactions are grouped by the subsystem or pathway that their identifiers have in BiGG, VMH, KEGG or MetaCyc, so a group may be only a fragment of its pathway.

reaction | equation | compartment | EC | gene rule | PMID
R R butanediol dehydrogenase | Nicotinamide adenine dinucleotide + R R 2 3 Butanediol <-> R Acetoin + Nicotinamide adenine dinucleotide reduced + H | cytosol | 1.1.1.4 | COBRAProtein362 | -
acetoin dehydrogenase | Nicotinamide adenine dinucleotide + R Acetoin <-> Nicotinamide adenine dinucleotide reduced + Diacetyl + H | cytosol | 1.1.1.303 | COBRAProtein304 | -
carbonate dehydratase HCO3 equilibration reaction | H2O + CO2 <-> Bicarbonate + H | cytosol | 4.2.1.1 | - | -